filtered-Reactions.tbl (DriesClose/Validation-PaRMMoSaHN): Escherichia coli serotype O:1B/Salmonella enterica serotype O:42 O antigen biosynthesis
Organism: an organism or community that the file does not name
4 reactions and 4 genes.

- H2O + UDP-N-acetylglucosamine => UDP + N-Acetyl-D-mannosamine in the cytosol. UDP-N-acetyl-D-glucosamine 2-epimerase (EC 5.1.3.14), encoded by KDHFCO_06320 or KDHFCO_06325 or KDHFCO_06330.
- UDP-N-acetylglucosamine <=> UDP-N-acetyl-D-mannosamine in the cytosol. UDP-N-acetyl-D-glucosamine 2-epimerase (EC 5.1.3.14), encoded by KDHFCO_06320 or KDHFCO_06325 or KDHFCO_06330.
- H2O + UDP-N-acetyl-D-mannosamine => UDP + N-Acetyl-D-mannosamine in the cytosol. N-acetyl-D-mannosamine N-acetylmannosaminohydrolase (EC 5.1.3.14), encoded by KDHFCO_06320 or KDHFCO_06325 or KDHFCO_06330.
- UDP-N-acetylglucosamine + Undecaprenylphosphate <=> UMP + Undecaprenyl diphospho N-acetyl-glucosamine in the cytosol. UDP-N-acetyl-D-glucosamine:undecaprenyl-phosphate N-acetyl-D-glucosamine phosphotransferase (EC 2.7.8.33), encoded by KDHFCO_10255.